One subsystem of Path2Models BMID000000142479, a genome-scale metabolic model of Escherichia coli NA114: 9 reactions and 14 genes.
The model assigns no subsystems; reactions are grouped by the KEGG pathway of their KEGG reaction, so a group may be only a fragment of its pathway. Arrows are two-way because the pipeline did not curate directions.

- H2O + crotonoyl-CoA(4-) <-> (S)-3-hydroxybutanoyl-CoA(4-) in the intracellular. (S)-3-Hydroxybutanoyl-CoA hydro-lyase (EC 4.2.1.-, 4.2.1.116, 4.2.1.17, 4.2.1.55), encoded by ECNA114_2432 or ECNA114_4155.
- H(+) + acetoacetyl-CoA(4-) + NADPH <-> (S)-3-hydroxybutanoyl-CoA(4-) + NADP(+) in the intracellular. (S)-3-Hydroxybutanoyl-CoA:NADP+ oxidoreductase (EC 1.1.1.157, 1.1.1.35), encoded by ECNA114_2432 or ECNA114_4155.
- CoA + acetoacetyl-CoA(4-) <-> 2 acetyl-CoA(4-) in the intracellular. Acetyl-CoA:acetyl-CoA C-acetyltransferase (EC 2.3.1.16, 2.3.1.9), encoded by ECNA114_2317 or ECNA114_2904.
- CoA + 3-oxoadipyl-CoA(5-) <-> acetyl-CoA(4-) + succinyl-CoA(5-) in the intracellular. Succinyl-CoA:acetyl-CoA C-acyltransferase (EC 2.3.1.-, 2.3.1.16, 2.3.1.174), encoded by ECNA114_2433.
- H(+) + NADH(2-) + acetyl-CoA(4-) <-> CoA + acetaldehyde + NAD(+) in the intracellular. acetaldehyde:NAD+ oxidoreductase (CoA-acetylating) (EC 1.2.1.10), encoded by ECNA114_0334 or ECNA114_1411 or ECNA114_2521 or MetaCyc_GI9U_342_MONOMER or MetaCyc_GI9U_1435_MONOMER.
- pyruvate + acetaldehyde <-> 4-hydroxy-2-oxopentanoate in the intracellular. 4-hydroxy-2-oxopentanoate pyruvate-lyase (acetaldehyde-forming) (EC 4.1.3.39), encoded by ECNA114_0335 or MetaCyc_GI9U_343_MONOMER.
- H2O + 2-Hydroxy-2,4-pentadienoate <-> 4-hydroxy-2-oxopentanoate in the intracellular. R02601 (EC 4.2.1.-, 4.2.1.80), encoded by ECNA114_0333 or MetaCyc_GI9U_341_MONOMER.
- 2-Hydroxymuconate semialdehyde + H2O + NAD(+) <-> H(+) + NADH(2-) + (3E)-2-oxohex-3-enedioate in the intracellular. 2-Hydroxymuconate semialdehyde:NAD+ 6-oxidoreductase (EC 1.2.1.-, 1.2.1.32, 1.2.1.85), no gene assigned.
- H(+) + (3E)-2-oxohex-3-enedioate <-> CO(2) + 2-Hydroxy-2,4-pentadienoate in the intracellular. 4-Oxalocrotonate carboxy-lyase (EC 4.1.1.77), no gene assigned.

Genes: ECNA114_2432, ECNA114_4155, ECNA114_2317, ECNA114_2904, ECNA114_0335, MetaCyc_GI9U_343_MONOMER, ECNA114_0333, MetaCyc_GI9U_341_MONOMER, ECNA114_2433, ECNA114_0334, ECNA114_1411, ECNA114_2521, MetaCyc_GI9U_342_MONOMER, MetaCyc_GI9U_1435_MONOMER

Subsystem: Benzoate degradation